One subsystem of AGORA 1.03 Enterococcus faecium TX1330, a genome-scale metabolic model of Enterococcus faecium TX1330: 18 reactions and 3 genes.

1. Hydrolysis of L-alanyl-L-aspartate
   L-alanyl-L-aspartate + H2O <-> L-alanine + L-aspartate(1-)  (cytosol)
   Genes: 525279.3.peg.1971 or 525279.3.peg.2338 or 525279.3.peg.2386

2. Hydrolysis of L-alanyl-L-glutamine
   L-alanyl-L-glutamine + H2O <-> L-alanine + L-glutamine  (cytosol)
   Genes: 525279.3.peg.1971 or 525279.3.peg.2338 or 525279.3.peg.2386

3. Hydrolysis of L-alanyl-L-glutamate
   L-alanyl-L-glutamate + H2O <-> L-alanine + L-glutamate(1-)  (cytosol)
   Genes: 525279.3.peg.1971 or 525279.3.peg.2338 or 525279.3.peg.2386

4. Hydrolysis of L-alanylglycine
   L-alanylglycine + H2O <-> L-alanine + Glycine  (cytosol)
   Genes: 525279.3.peg.1971 or 525279.3.peg.2338 or 525279.3.peg.2386

5. Hydrolysis of L-alanyl-L-histidine
   L-alanyl-L-histidine + H2O <-> L-alanine + L-histidine  (cytosol)
   Genes: 525279.3.peg.1971 or 525279.3.peg.2338 or 525279.3.peg.2386

6. Hydrolysis of L-alanyl-L-leucine
   L-alanyl-L-leucine + H2O <-> L-alanine + L-leucine  (cytosol)
   Genes: 525279.3.peg.1971 or 525279.3.peg.2338 or 525279.3.peg.2386

7. Hydrolysis of L-alanyl-L-threonine
   L-alanyl-L-threonine + H2O <-> L-alanine + L-threonine  (cytosol)
   Genes: 525279.3.peg.1971 or 525279.3.peg.2338 or 525279.3.peg.2386

8. Hydrolysis of L-methionyl-L-alanine
   H2O + L-methionyl-L-alanine <-> L-alanine + L-methionine  (cytosol)
   Genes: 525279.3.peg.1971 or 525279.3.peg.2338 or 525279.3.peg.2386

9. Hydrolysis of Glycyl-L-methionine
   Glycyl-L-methionine + H2O <-> Glycine + L-methionine  (cytosol)
   Genes: 525279.3.peg.1971 or 525279.3.peg.2338 or 525279.3.peg.2386

10. Hydrolysis of Glycyl-L-asparagine
   Glycyl-L-asparagine + H2O <-> L-asparagine + Glycine  (cytosol)
   Genes: 525279.3.peg.1971 or 525279.3.peg.2338 or 525279.3.peg.2386

11. Hydrolysis of Glycyl-L-aspartate
   Glycyl-L-aspartate + H2O <-> L-aspartate(1-) + Glycine  (cytosol)
   Genes: 525279.3.peg.1971 or 525279.3.peg.2338 or 525279.3.peg.2386

12. Hydrolysis of Glycyl-L-glutamine
   Glycyl-L-glutamine + H2O <-> L-glutamine + Glycine  (cytosol)
   Genes: 525279.3.peg.1971 or 525279.3.peg.2338 or 525279.3.peg.2386

13. Hydrolysis of Glycyl-L-glutamate
   Glycyl-L-glutamate + H2O <-> L-glutamate(1-) + Glycine  (cytosol)
   Genes: 525279.3.peg.1971 or 525279.3.peg.2338 or 525279.3.peg.2386

14. Hydrolysis of Glycylleucine, EC 3.4.11.2
   Glycylleucine + H2O <-> Glycine + L-leucine  (cytosol)
   Genes: 525279.3.peg.1971 or 525279.3.peg.2338 or 525279.3.peg.2386

15. Hydrolysis of Glycylphenylalanine, EC 3.4.11.2, 3.4.13
   Glycylphenylalanine + H2O <-> Glycine + L-phenylalanine  (cytosol)
   Genes: 525279.3.peg.1971 or 525279.3.peg.2338 or 525279.3.peg.2386

16. Hydrolysis of Prolylglycine, EC 3.4.13.18
   Glycylproline + H2O <-> Glycine + L-proline  (cytosol)
   Genes: 525279.3.peg.1971 or 525279.3.peg.2338 or 525279.3.peg.2386

17. Hydrolysis of Glycyl-L-tyrosine
   Glycyl-L-tyrosine + H2O <-> Glycine + L-tyrosine  (cytosol)
   Genes: 525279.3.peg.1971 or 525279.3.peg.2338 or 525279.3.peg.2386

18. Gly-Cys aminopeptidase
   Gly-Cys + H2O -> L-cysteine + Glycine  (cytosol)
   Genes: 525279.3.peg.1971 or 525279.3.peg.2338 or 525279.3.peg.2386

Subsystem: Peptide metabolism